Pathway: Pantothenate and CoA biosynthesis - Listeria monocytogenes SLCC2372 (serotype 1/2c)
KEGG pathway lmx00770
Organism: Listeria monocytogenes SLCC2372 (serotype 1/2c) (Prokaryotes > Bacteria > Bacilli > Listeria)
Genes are placed on KEGG's reference pathway by orthology. The organism may not use every step.
Class: Metabolism > Metabolism of cofactors and vitamins

Pantothenate biosynthesis, valine/L-aspartate => pantothenate (module M00119, complete in this genome)
1. L-Valine <=> 3-Methyl-2-oxobutanoic acid. L-Valine + 2-Oxoglutarate <=> 3-Methyl-2-oxobutanoic acid + L-Glutamate (R01214, EC 2.6.1.42). Catalysed by branched-chain amino acid aminotransferase: ilvE (LMOSLCC2372_0992).
2. 3-Methyl-2-oxobutanoic acid => 2-Dehydropantoate. 5,10-Methylenetetrahydrofolate + 3-Methyl-2-oxobutanoic acid + H2O <=> Tetrahydrofolate + 2-Dehydropantoate (R01226, EC 2.1.2.11). Catalysed by 3-methyl-2-oxobutanoate hydroxymethyltransferase: panB (LMOSLCC2372_1968).
3. 2-Dehydropantoate <=> (R)-Pantoate. (R)-Pantoate + NADP+ <=> 2-Dehydropantoate + NADPH + H+ (R02472, EC 1.1.1.169). Catalysed by 2-dehydropantoate 2-reductase: panE (LMOSLCC2372_2112).
4. New starting compound: L-Aspartate => beta-Alanine. L-Aspartate <=> beta-Alanine + CO2 (R00489, EC 4.1.1.11). Catalysed by aspartate 1-decarboxylase: panD (LMOSLCC2372_1966).
5. (R)-Pantoate + beta-Alanine => Pantothenate. ATP + (R)-Pantoate + beta-Alanine <=> AMP + Diphosphate + Pantothenate (R02473, EC 6.3.2.1). Catalysed by pantoate--beta-alanine ligase: panC (LMOSLCC2372_1967).

Coenzyme A biosynthesis, pantothenate => CoA (module M00120, complete in this genome)
1. Pantothenate => D-4'-Phosphopantothenate. ATP + Pantothenate <=> ADP + D-4'-Phosphopantothenate (R03018, EC 2.7.1.33). Catalysed by type I pantothenate kinase: coaA (LMOSLCC2372_0935); type III pantothenate kinase: LMOSLCC2372_0222.
2. D-4'-Phosphopantothenate => (R)-4'-Phosphopantothenoyl-L-cysteine. CTP + D-4'-Phosphopantothenate + L-Cysteine <=> CMP + Diphosphate + (R)-4'-Phosphopantothenoyl-L-cysteine (R04231, EC 6.3.2.5). Catalysed by phosphopantothenoylcysteine decarboxylase / phosphopantothenate---cysteine ligase: coaBC (LMOSLCC2372_1891).
3. (R)-4'-Phosphopantothenoyl-L-cysteine => Pantetheine 4'-phosphate. (R)-4'-Phosphopantothenoyl-L-cysteine <=> Pantetheine 4'-phosphate + CO2 (R03269, EC 4.1.1.36). Catalysed by phosphopantothenoylcysteine decarboxylase / phosphopantothenate---cysteine ligase: coaBC.
4. Pantetheine 4'-phosphate <=> Dephospho-CoA. ATP + Pantetheine 4'-phosphate <=> Diphosphate + Dephospho-CoA (R03035, EC 2.7.7.3). Catalysed by pantetheine-phosphate adenylyltransferase: coaD (LMOSLCC2372_2118).
5. Dephospho-CoA => CoA. ATP + Dephospho-CoA <=> ADP + CoA (R00130, EC 2.7.1.24). Catalysed by dephospho-CoA kinase: coaE (LMOSLCC2372_1626).

Further reactions
- CoA + Apo-[acyl-carrier protein] => Acyl-carrier protein + Adenosine 3',5'-bisphosphate. CoA + Apo-[acyl-carrier protein] <=> Adenosine 3',5'-bisphosphate + Acyl-carrier protein (R01625, EC 2.7.8.7). Catalysed by holo-[acyl-carrier protein] synthase: acpS (LMOSLCC2372_0897).
- Pyruvate => (S)-2-Acetolactate. (S)-2-Acetolactate + CO2 <=> 2 Pyruvate (R00226, EC 2.2.1.6). Catalysed by acetolactate synthase I/II/III large subunit: ilvB (LMOSLCC2372_2050), alsS (LMOSLCC2372_2073); acetolactate synthase I/III small subunit: ilvN (LMOSLCC2372_2051).
- (S)-2-Acetolactate => (R)-2,3-Dihydroxy-3-methylbutanoate. (R)-2,3-Dihydroxy-3-methylbutanoate + NADP+ <=> (S)-2-Acetolactate + NADPH + H+ (R04439, EC 1.1.1.86). Catalysed by ketol-acid reductoisomerase: ilvC (LMOSLCC2372_2052).
- (R)-2,3-Dihydroxy-3-methylbutanoate => 3-Methyl-2-oxobutanoic acid. (R)-2,3-Dihydroxy-3-methylbutanoate <=> 3-Methyl-2-oxobutanoic acid + H2O (R04441, EC 4.2.1.9). Catalysed by dihydroxy-acid dehydratase: ilvD (LMOSLCC2372_2049).
- Pantetheine => Pantetheine 4'-phosphate. ATP + Pantetheine <=> ADP + Pantetheine 4'-phosphate (R02971, EC 2.7.1.33). Catalysed by type I pantothenate kinase: coaA; type III pantothenate kinase: LMOSLCC2372_0222.
- N-((R)-Pantothenoyl)-L-cysteine => (R)-4'-Phosphopantothenoyl-L-cysteine. ATP + N-((R)-Pantothenoyl)-L-cysteine <=> ADP + (R)-4'-Phosphopantothenoyl-L-cysteine (R04391, EC 2.7.1.33). Catalysed by type I pantothenate kinase: coaA; type III pantothenate kinase: LMOSLCC2372_0222.

Modules complete in this genome
- Valine/isoleucine biosynthesis, pyruvate => valine / 2-oxobutanoate => isoleucine (M00019)
- Pantothenate biosynthesis, valine/L-aspartate => pantothenate (M00119)
- Coenzyme A biosynthesis, pantothenate => CoA (M00120)
